Scybalousia_sp900543675_corn_gapFilled_adapted (ParkinsonLab/Chicken_microbiome): Pyrimidine metabolism
Organism: an organism or community that the file does not name
12 reactions.
The model file names no subsystems; reactions are grouped by the subsystem or pathway that their identifiers have in BiGG, VMH, KEGG or MetaCyc, so a group may be only a fragment of its pathway.

- H+ + ATP + CMP → ADP + CDP in the cytosol. ATP:CMP phosphotransferase (EC 2.7.4.14, 2.7.4.25), no gene assigned.
- Carbamoylphosphate + L-Aspartate ⇌ Phosphate + H+ + N-Carbamoyl-L-aspartate in the cytosol. Carbamoyl-phosphate:L-aspartate carbamoyltransferase (EC 2.1.3.2), no gene assigned.
- H2O + S-Dihydroorotate ⇌ H+ + N-Carbamoyl-L-aspartate in the cytosol. (S)-Dihydroorotate amidohydrolase (EC 3.5.2.3), no gene assigned.
- PRPP + Orotate → PPi + H+ + Orotidylic acid in the cytosol. Orotidine-5'-phosphate:diphosphate phospho-alpha-D-ribosyl-transferase (EC 2.4.2.10), no gene assigned.
- H+ + Orotidylic acid → CO2 + UMP in the cytosol. orotidine-5'-phosphate carboxy-lyase (UMP-forming) (EC 4.1.1.23), no gene assigned.
- H+ + ATP + UMP ⇌ ADP + UDP in the cytosol. ATP:UMP phosphotransferase (EC 2.7.4.22, 2.7.4.14, 2.7.4.5), no gene assigned.
- H+ + ATP + dUMP ⇌ ADP + dUDP in the cytosol. ATP:dUMP phosphotransferase (EC 2.7.4.12, 2.7.4.13, 2.7.4.9), no gene assigned.
- 5-10-Methylenetetrahydrofolate + dUMP + FADH2 → H+ + Tetrahydrofolate + FAD + dTMP in the cytosol. 5,10-methylenetetrahydrofolate,NADPH:dUMP C-methyltransferase (EC 2.1.1.148), no gene assigned.
- H+ + ATP + dTMP ⇌ ADP + dTDP in the cytosol. ATP:dTMP phosphotransferase (EC 2.7.4.13, 2.7.4.12), no gene assigned.
- ATP + dTDP ⇌ ADP + TTP in the cytosol. ATP:dTDP phosphotransferase (EC 2.7.4.6), no gene assigned.
- UDP + trdrd → H2O + trdox + dUDP in the cytosol. 2'-Deoxyuridine 5'-diphosphate:oxidized-thioredoxin 2'-oxidoreductase (EC 1.17.4.1), no gene assigned.
- H2O + UDP-glucose → 2 H+ + Glucose-1-phosphate + UMP in the cytosol. UDP-glucose glucophosphohydrolase (EC 3.6.1.23, 3.6.1.9, 3.6.1.19), no gene assigned.